Metabolic pathways - Manis javanica (Malayan pangolin) (part 8 of 14)
KEGG pathway mjv01100
Organism: Manis javanica (Malayan pangolin) (Eukaryotes > Animals > Mammals > Pholidota)
The steps and any description are KEGG's general ones. This genome's genes are matched to them by orthology.

## Further reactions
* 2,5-Dichloro-4-oxohex-2-enedioate <=> 2,5-Dichloro-carboxymethylenebut-2-en-4-olide. 2,5-Dichloro-carboxymethylenebut-2-en-4-olide + H2O <=> 2,5-Dichloro-4-oxohex-2-enedioate (R06835, EC 3.1.1.45). Catalysed by carboxymethylenebutenolidase: CMBL (108396096).
* L-Glutamate <=> L-Glutamine. L-Glutamine + H2O <=> L-Glutamate + Ammonia (R00256, EC 3.5.1.2, 6.3.5.5). Catalysed by glutaminase: GLS2 (108392011), GLS (108402820); carbamoyl-phosphate synthase / aspartate carbamoyltransferase / dihydroorotase: CAD.
* 2-Oxoglutaramate <=> 2-Oxoglutarate. 2-Oxoglutaramate + H2O <=> 2-Oxoglutarate + Ammonia (R00269, EC 3.5.1.3). Catalysed by omega-amidase: NIT2 (108406426).
* L-Glutamate <=> (S)-1-Pyrroline-5-carboxylate. (S)-1-Pyrroline-5-carboxylate + NAD+ + 2 H2O <=> L-Glutamate + NADH + H+ (R00707, EC 1.2.1.88). Catalysed by 1-pyrroline-5-carboxylate dehydrogenase: ALDH4A1.
* 2-Oxoglutarate <=> L-Glutamate. L-Glutamate + NAD+ + H2O <=> 2-Oxoglutarate + Ammonia + NADH + H+ (R00243, EC 1.4.1.3). Catalysed by glutamate dehydrogenase (NAD(P)+): GLUD1.
* Glycine + 2-Oxoglutarate <=> Glyoxylate + L-Glutamate. Glycine + H2O + Oxygen <=> Glyoxylate + Ammonia + Hydrogen peroxide (R00366, EC 1.4.3.3). Catalysed by D-amino-acid oxidase: DAO (108385896).
* Glyoxylate <=> Glycolate. Glycolate + NADP+ <=> Glyoxylate + NADPH + H+ (R00465, EC 1.1.1.79). Catalysed by glyoxylate/hydroxypyruvate reductase: GRHPR.
* Glyoxylate <=> (4R)-4-Hydroxy-2-oxoglutarate. (4R)-4-Hydroxy-2-oxoglutarate <=> Pyruvate + Glyoxylate (R00471, EC 4.1.3.16). Catalysed by 4-hydroxy-2-oxoglutarate aldolase: HOGA1 (108399750).
* (4R)-4-Hydroxy-2-oxoglutarate <=> L-erythro-4-Hydroxyglutamate. L-erythro-4-Hydroxyglutamate + 2-Oxoglutarate <=> (4R)-4-Hydroxy-2-oxoglutarate + L-Glutamate (R05052, EC 2.6.1.1). Catalysed by aspartate aminotransferase, cytoplasmic: GOT1L1, GOT1; aspartate aminotransferase, mitochondrial: GOT2.
* L-erythro-4-Hydroxyglutamate <=> L-1-Pyrroline-3-hydroxy-5-carboxylate. L-1-Pyrroline-3-hydroxy-5-carboxylate + NAD+ + 2 H2O <=> L-erythro-4-Hydroxyglutamate + NADH + H+ (R04444, EC 1.2.1.88). Catalysed by 1-pyrroline-5-carboxylate dehydrogenase: ALDH4A1.
* L-erythro-4-Hydroxyglutamate <=> L-1-Pyrroline-3-hydroxy-5-carboxylate. L-1-Pyrroline-3-hydroxy-5-carboxylate + NADP+ + 2 H2O <=> L-erythro-4-Hydroxyglutamate + NADPH + H+ (R04445, EC 1.2.1.88). Catalysed by 1-pyrroline-5-carboxylate dehydrogenase: ALDH4A1.
* L-erythro-4-Hydroxyglutamate <=> L-4-Hydroxyglutamate semialdehyde. L-erythro-4-Hydroxyglutamate + NADH + H+ <=> L-4-Hydroxyglutamate semialdehyde + NAD+ + H2O (R05051, EC 1.2.1.88). Catalysed by 1-pyrroline-5-carboxylate dehydrogenase: ALDH4A1.
* L-Serine + Glyoxylate <=> Glycine + Hydroxypyruvate. L-Serine + Pyruvate <=> Hydroxypyruvate + L-Alanine (R00585, EC 2.6.1.51). Catalysed by alanine-glyoxylate transaminase / serine-glyoxylate transaminase / serine-pyruvate transaminase: AGXT.
* Pyridoxine <=> Pyridoxine phosphate. ATP + Pyridoxine <=> ADP + Pyridoxine phosphate (R01909, EC 2.7.1.35). Catalysed by pyridoxine kinase: PDXK (108403062).
* Pyridoxine <=> Pyridoxine phosphate. Pyridoxine + Orthophosphate <=> Pyridoxine phosphate + H2O (R01911, EC 3.1.3.74). Catalysed by pyridoxal phosphatase: PDXP (108392676); pyridoxal phosphate phosphatase PHOSPHO2: PHOSPHO2 (108409447).
* Hydroxypyruvate <=> 2-Hydroxy-3-oxopropanoate (R01394, EC 5.3.1.22). Catalysed by hydroxypyruvate isomerase: HYI (108388442).
* Glycine <=> L-2-Amino-3-oxobutanoic acid. Acetyl-CoA + Glycine <=> CoA + L-2-Amino-3-oxobutanoic acid (R00371, EC 2.3.1.29). Catalysed by glycine C-acetyltransferase: GCAT (108392681).
* Glycine <=> L-Threonine. L-Threonine <=> Glycine + Acetaldehyde (R00751, EC 4.1.2.48). Catalysed by threonine aldolase: 108407803.
* L-Threonine <=> L-2-Amino-3-oxobutanoic acid. L-Threonine + NAD+ <=> L-2-Amino-3-oxobutanoic acid + NADH + H+ (R01465, EC 1.1.1.103). Catalysed by threonine 3-dehydrogenase: 108403407.
* L-Aspartate <=> N-Acetyl-L-aspartate. Acetyl-CoA + L-Aspartate <=> CoA + N-Acetyl-L-aspartate (R00487, EC 2.3.1.17). Catalysed by aspartate N-acetyltransferase: ASPNAT (108383897).
* L-Aspartate <=> N-Acetyl-L-aspartate. N-Acetyl-L-aspartate + H2O <=> Acetate + L-Aspartate (R00488, EC 3.5.1.15). Catalysed by aspartoacylase: ASPA (108392718).
* D-Aspartate <=> Oxaloacetate. D-Aspartate + H2O + Oxygen <=> Oxaloacetate + Ammonia + Hydrogen peroxide (R00359, EC 1.4.3.1). Catalysed by D-aspartate oxidase: DDO (108401292).
* Acetate <=> Acetyl-CoA. Acetyl-CoA + H2O <=> CoA + Acetate (R00227, EC 3.1.2.1). Catalysed by acetyl-CoA hydrolase: ACOT12 (108407043).
* Acetate <=> Acetyl adenylate. ATP + Acetate <=> Diphosphate + Acetyl adenylate (R00316, EC 6.2.1.1). Catalysed by acetyl-CoA synthetase: ACSS1, ACSS2.
* Acetyl adenylate <=> Acetyl-CoA. Acetyl adenylate + CoA <=> AMP + Acetyl-CoA (R00236, EC 6.2.1.1). Catalysed by acetyl-CoA synthetase: ACSS1, ACSS2.
* Acetaldehyde <=> Acetate. Acetaldehyde + NAD+ + H2O <=> Acetate + NADH + H+ (R00710, EC 1.2.1.3). Catalysed by aldehyde dehydrogenase (NAD+): ALDH16A1, ALDH2, ALDH3A2, ALDH1B1; aldehyde dehydrogenase family 9 member A1: ALDH9A1; aldehyde dehydrogenase family 7 member A1: ALDH7A1.
* Acetaldehyde <=> Acetate. Acetaldehyde + NADP+ + H2O <=> Acetate + NADPH + H+ (R00711, EC 1.2.1.5). Catalysed by aldehyde dehydrogenase (NAD(P)+): ALDH3B1.
* Pyruvate <=> (R)-Lactate. (R)-Lactate + 2 Ferricytochrome c <=> Pyruvate + 2 Ferrocytochrome c + 2 H+ (R00197, EC 1.1.2.4). Catalysed by D-lactate dehydrogenase (cytochrome): LDHD (108392841).
* Acetyl phosphate <=> Acetate. Acetyl phosphate + H2O <=> Acetate + Orthophosphate (R00317, EC 3.6.1.7). Catalysed by acylphosphatase: ACYP2 (108398853), ACYP1 (108399230).
* Pyruvate <=> Acetyl-CoA. Pyruvate + CoA + NAD+ <=> Acetyl-CoA + CO2 + NADH + H+ (R00209, EC 1.2.1.104). Catalysed by pyruvate dehydrogenase E1 component subunit alpha: PDHA1 (108400925), PDHA2 (108401242), 108404130; pyruvate dehydrogenase E1 component subunit beta: PDHB (108394911); dihydrolipoyl dehydrogenase: DLD; pyruvate dehydrogenase E2 component (dihydrolipoyllysine-residue acetyltransferase): DLAT (108396510).
* Pyruvate <=> (S)-Lactate. (S)-Lactate + NAD+ <=> Pyruvate + NADH + H+ (R00703, EC 1.1.1.27). Catalysed by L-lactate dehydrogenase: 108395079, LDHB (108398359), 108405097, LDHA (108405102).
* Pyruvate <=> L-Cysteine. L-Cysteine + H2O <=> Hydrogen sulfide + Pyruvate + Ammonia (R00782, EC 4.4.1.1, 4.4.1.13). Catalysed by kynurenine---oxoglutarate transaminase / cysteine-S-conjugate beta-lyase / glutamine---phenylpyruvate transaminase: KYAT3, KYAT1; cystathionine gamma-lyase: CTH.
* L-Cystine <=> Thiocysteine. L-Cystine + H2O <=> Pyruvate + Ammonia + Thiocysteine (R02408, EC 4.4.1.1, 4.4.1.13). Catalysed by kynurenine---oxoglutarate transaminase / cysteine-S-conjugate beta-lyase / glutamine---phenylpyruvate transaminase: KYAT3, KYAT1; cystathionine gamma-lyase: CTH.
* L-Cysteate <=> 3-Sulfopyruvate. L-Cysteate + 2-Oxoglutarate <=> 3-Sulfopyruvate + L-Glutamate (R02433, EC 2.6.1.1). Catalysed by aspartate aminotransferase, cytoplasmic: GOT1L1, GOT1; aspartate aminotransferase, mitochondrial: GOT2.
* Pyruvate <=> Mercaptopyruvate. Mercaptopyruvate + Thioredoxin <=> Hydrogen sulfide + Pyruvate + Thioredoxin disulfide (R03105, EC 2.8.1.2). Catalysed by thiosulfate/3-mercaptopyruvate sulfurtransferase: MPST (108392657), TST (108392658), 118969692.
* Mercaptopyruvate <=> L-Cysteine. L-Cysteine + 2-Oxoglutarate <=> Mercaptopyruvate + L-Glutamate (R00895, EC 2.6.1.3). Catalysed by cysteine transaminase: CISD1 (108394159).
* 3-Sulfinylpyruvate <=> 3-Sulfino-L-alanine. 3-Sulfino-L-alanine + 2-Oxoglutarate <=> 3-Sulfinylpyruvate + L-Glutamate (R02619, EC 2.6.1.1). Catalysed by aspartate aminotransferase, cytoplasmic: GOT1L1, GOT1; aspartate aminotransferase, mitochondrial: GOT2.
* 3-Sulfino-L-alanine <=> L-Cysteine. L-Cysteine + Oxygen <=> 3-Sulfino-L-alanine (R00893, EC 1.13.11.20). Catalysed by cysteine dioxygenase: CDO1 (108404185).
* L-Cysteine + [Enzyme]-cysteine <=> [Enzyme]-S-sulfanylcysteine. [Enzyme]-cysteine + L-Cysteine <=> [Enzyme]-S-sulfanylcysteine + L-Alanine (R07460, EC 2.8.1.7). Catalysed by cysteine desulfurase: NFS1 (108392390).
* 3-Sulfino-L-alanine <=> Hypotaurine. 3-Sulfino-L-alanine <=> Hypotaurine + CO2 (R02466, EC 4.1.1.15, 4.1.1.29). Catalysed by glutamate decarboxylase: GAD1, GAD2; sulfinoalanine decarboxylase / aspartate 1-decarboxylase: GADL1, CSAD.
* Taurine <=> L-Cysteate. L-Cysteate <=> Taurine + CO2 (R01682, EC 4.1.1.15, 4.1.1.29). Catalysed by glutamate decarboxylase: GAD1, GAD2; sulfinoalanine decarboxylase / aspartate 1-decarboxylase: GADL1, CSAD.
* Hypotaurine <=> Taurine. Hypotaurine + NADPH + H+ + Oxygen <=> Taurine + NADP+ + H2O (R12959, EC 1.8.1.-). Catalysed by dimethylaniline monooxygenase (N-oxide forming) / hypotaurine monooxygenase: FMO2 (108383591), FMO3 (108383601), FMO4 (108399386), FMO1 (108399387), FMO5 (108403326).
* Mercaptopyruvate <=> L-Cysteine. L-Cysteine + 2-Oxoglutarate <=> Mercaptopyruvate + Glutamate (R00896, EC 2.6.1.1). Catalysed by aspartate aminotransferase, cytoplasmic: GOT1L1, GOT1; aspartate aminotransferase, mitochondrial: GOT2.
* Phosphoenolpyruvate <=> Pyruvate. Nucleoside triphosphate + Pyruvate <=> NDP + Phosphoenolpyruvate (R02320, EC 2.7.1.40). Catalysed by pyruvate kinase: PKM; pyruvate kinase isozymes R/L: PKLR.
* Oxaloacetate <=> L-Aspartate. L-Aspartate + H2O + Oxygen <=> Oxaloacetate + Ammonia + Hydrogen peroxide (R00357, EC 1.4.3.2). Catalysed by L-amino-acid oxidase: IL4I1.
* 2-Oxoglutarate <=> Succinyl-CoA. 2-Oxoglutarate + CoA + NAD+ <=> Succinyl-CoA + CO2 + NADH + H+ (R08549, EC 1.2.1.105). Catalysed by 2-oxoglutarate dehydrogenase E1 component: OGDHL, OGDH; dihydrolipoyl dehydrogenase: DLD; 2-oxoglutarate dehydrogenase E2 component (dihydrolipoamide succinyltransferase): DLST.
* D-Glutamate <=> D-Glutamine. D-Glutamine + H2O <=> D-Glutamate + Ammonia (R01579, EC 3.5.1.2). Catalysed by glutaminase: GLS2, GLS.
* D-Glutamate <=> 5-Oxo-D-proline. D-Glutamate <=> 5-Oxo-D-proline + H2O (R01583, EC 4.2.1.48). Catalysed by D-glutamate cyclase: DGLUCY (108399442).
* trans,trans-Farnesyl diphosphate <=> Squalene. 2 trans,trans-Farnesyl diphosphate + NADPH + H+ <=> Squalene + 2 Diphosphate + NADP+ (R06223, EC 2.5.1.21). Catalysed by farnesyl-diphosphate farnesyltransferase: FDFT1.
* Lanosterol <=> 4,4-Dimethyl-5alpha-cholesta-8,14,24-trien-3beta-ol. Lanosterol + 6 Reduced ferredoxin + 6 H+ + 3 Oxygen <=> 4,4-Dimethyl-5alpha-cholesta-8,14,24-trien-3beta-ol + Formate + 6 Oxidized ferredoxin + 4 H2O (R12323, EC 1.14.15.36). Catalysed by sterol 14alpha-demethylase: CYP51A1.
* Zymosterol <=> 5alpha-Cholesta-7,24-dien-3beta-ol (R04804, EC 5.3.3.5). Catalysed by cholestenol Delta-isomerase: EBP.
* Desmosterol <=> Cholesterol. Cholesterol + NADP+ <=> Desmosterol + H+ + NADPH (R01457, EC 1.3.1.72). Catalysed by Delta24-sterol reductase: DHCR24.
* 7-Dehydrodesmosterol <=> 7-Dehydrocholesterol. 7-Dehydrodesmosterol + NADPH + H+ <=> 7-Dehydrocholesterol + NADP+ (R07507, EC 1.3.1.72). Catalysed by Delta24-sterol reductase: DHCR24.
* Lathosterol <=> 5alpha-Cholesta-7,24-dien-3beta-ol. Lathosterol + NADP+ <=> 5alpha-Cholesta-7,24-dien-3beta-ol + NADPH + H+ (R05703, EC 1.3.1.72). Catalysed by Delta24-sterol reductase: DHCR24.
* 2-Methylpropanoyl-CoA <=> 2-Methylprop-2-enoyl-CoA. 2-Methylpropanoyl-CoA + Acceptor <=> 2-Methylprop-2-enoyl-CoA + Reduced acceptor (R02661, EC 1.3.8.1, 1.3.8.5, 1.3.8.7, 1.3.99.-). Catalysed by butyryl-CoA dehydrogenase: ACADS; acyl-CoA dehydrogenase: ACADM; short-chain 2-methylacyl-CoA dehydrogenase: ACADSB; isobutyryl-CoA dehydrogenase: ACAD8 (108395947).
* 2-Methylprop-2-enoyl-CoA <=> (S)-3-Hydroxyisobutyryl-CoA. 2-Methylprop-2-enoyl-CoA + H2O <=> (S)-3-Hydroxyisobutyryl-CoA (R04224, EC 4.2.1.17). Catalysed by enoyl-CoA hydratase: ECHS1; enoyl-CoA hydratase / 3-hydroxyacyl-CoA dehydrogenase / 3,2-trans-enoyl-CoA isomerase: EHHADH; enoyl-CoA hydratase / long-chain 3-hydroxyacyl-CoA dehydrogenase: HADHA.
* (S)-3-Hydroxyisobutyryl-CoA <=> (S)-3-Hydroxyisobutyrate. (S)-3-Hydroxyisobutyryl-CoA + H2O <=> CoA + (S)-3-Hydroxyisobutyrate (R05064, EC 3.1.2.4). Catalysed by 3-hydroxyisobutyryl-CoA hydrolase: HIBCH.
* (S)-3-Hydroxyisobutyrate <=> (S)-Methylmalonate semialdehyde. (S)-3-Hydroxyisobutyrate + NAD+ <=> (S)-Methylmalonate semialdehyde + NADH + H+ (R05066, EC 1.1.1.31). Catalysed by 3-hydroxyisobutyrate dehydrogenase: HIBADH (108390236).
* (S)-Methylmalonate semialdehyde <=> Propanoyl-CoA. (S)-Methylmalonate semialdehyde + CoA + NAD+ <=> Propanoyl-CoA + CO2 + NADH + H+ (R00935, EC 1.2.1.27). Catalysed by malonate-semialdehyde dehydrogenase (acetylating) / methylmalonate-semialdehyde dehydrogenase: ALDH6A1.
* (S)-Methylmalonate semialdehyde <=> Methylmalonate. (S)-Methylmalonate semialdehyde + NAD+ + H2O <=> Methylmalonate + NADH + H+ (R03869, EC 1.2.1.3). Catalysed by aldehyde dehydrogenase (NAD+): ALDH16A1, ALDH2, ALDH3A2, ALDH1B1; aldehyde dehydrogenase family 9 member A1: ALDH9A1; aldehyde dehydrogenase family 7 member A1: ALDH7A1.
* (S)-Methylmalonate semialdehyde <=> Methylmalonate. Methylmalonate + Hydrogen peroxide <=> (S)-Methylmalonate semialdehyde + Oxygen + H2O (R03871, EC 1.2.3.1). Catalysed by aldehyde oxidase: AOX1, 108391580, 108391581.
* (S)-Methylmalonate semialdehyde <=> L-3-Aminoisobutanoate. L-3-Aminoisobutanoate + 2-Oxoglutarate <=> (S)-Methylmalonate semialdehyde + L-Glutamate (R04188, EC 2.6.1.22). Catalysed by 4-aminobutyrate aminotransferase / (S)-3-amino-2-methylpropionate transaminase: ABAT.
* 2-Methylpropanoyl-CoA <=> [Dihydrolipoyllysine-residue (2-methylpropanoyl)transferase] S-(2-methylpropanoyl)dihydrolipoyllysine. 2-Methylpropanoyl-CoA + Enzyme N6-(dihydrolipoyl)lysine <=> CoA + [Dihydrolipoyllysine-residue (2-methylpropanoyl)transferase] S-(2-methylpropanoyl)dihydrolipoyllysine (R02662, EC 2.3.1.168). Catalysed by 2-oxoisovalerate dehydrogenase E2 component (dihydrolipoyl transacylase): DBT.
* (9Z,12Z,15Z)-Octadecatrienoic acid <=> Phosphatidylcholine. Phosphatidylcholine + H2O <=> 1-Acyl-sn-glycero-3-phosphocholine + (9Z,12Z,15Z)-Octadecatrienoic acid (R07859, EC 3.1.1.4). Catalysed by secretory phospholipase A2: PLA2G3 (108386410), 108387961, PLA2G12B (108394929), PLA2G12A (108397534), PLA2G1B (108397693), PLA2G2F (108398626), PLA2G2D (108398628), PLA2G5 (108398633), PLA2G2C (108398634), PLA2G2E (108406034); phospholipase B1, membrane-associated: PLB1 (108407320); cytosolic phospholipase A2: PLA2G4D (108385404), PLA2G4B (108385409), PLA2G4E (108385414), PLA2G4F (108402518), PLA2G4A (108410188); calcium-independent phospholipase A2: PLA2G6 (108392650); HRAS-like suppressor 3: PLAAT3 (108393922).
* Phosphatidylcholine <=> Phosphatidate. Phosphatidylcholine + H2O <=> Phosphatidate + Choline (R01310, EC 3.1.4.4). Catalysed by phospholipase D1/2: PLD2 (108403340), PLD1 (108404196); phospholipase D3/4: PLD4 (108393779), PLD3 (108404842).
* Phosphatidylcholine <=> Phosphatidylserine. Phosphatidylcholine + L-Serine <=> Phosphatidylserine + Choline (R07377). Catalysed by phosphatidylserine synthase 1: PTDSS1 (108395519).
* (9Z,12Z,15Z)-Octadecatrienoic acid <=> Phosphatidylcholine. Phosphatidylcholine + H2O <=> 2-Acyl-sn-glycero-3-phosphocholine + (9Z,12Z,15Z)-Octadecatrienoic acid (R07860, EC 3.1.1.32). Catalysed by HRAS-like suppressor 3: PLAAT3.
* Phenylpyruvate <=> 2-Hydroxyphenylacetate. Phenylpyruvate + Oxygen <=> 2-Hydroxyphenylacetate + CO2 (R01372, EC 1.13.11.27). Catalysed by 4-hydroxyphenylpyruvate dioxygenase: HPD.
* Phenylpyruvate <=> 2-Hydroxy-3-phenylpropenoate (R01378, EC 5.3.2.1). Catalysed by phenylpyruvate tautomerase: MIF (108389703).
* L-Phenylalanine <=> Phenylpyruvate. L-Phenylalanine + H2O + Oxygen <=> Phenylpyruvate + Ammonia + Hydrogen peroxide (R00689, EC 1.4.3.2). Catalysed by L-amino-acid oxidase: IL4I1.
* Phenylacetic acid <=> Phenylacetaldehyde. Phenylacetaldehyde + NAD+ + H2O <=> Phenylacetic acid + NADH + H+ (R02536, EC 1.2.1.5). Catalysed by aldehyde dehydrogenase (NAD(P)+): ALDH3B1.
* Phenylacetic acid <=> Phenylacetaldehyde. Phenylacetaldehyde + NADP+ + H2O <=> Phenylacetic acid + NADPH + H+ (R02537, EC 1.2.1.5). Catalysed by aldehyde dehydrogenase (NAD(P)+): ALDH3B1.
* 3-Fumarylpyruvate <=> Fumarate + Pyruvate. 3-Fumarylpyruvate + H2O <=> Fumarate + Pyruvate (R01085, EC 3.7.1.5). Catalysed by acylpyruvate hydrolase: FAHD1 (108384445).
* Gentisate aldehyde <=> 2,5-Dihydroxybenzoate. 2,5-Dihydroxybenzoate + Hydrogen peroxide <=> Gentisate aldehyde + Oxygen + H2O (R02657, EC 1.2.3.1). Catalysed by aldehyde oxidase: AOX1, 108391580, 108391581.
* L-Phenylalanine <=> Phenethylamine. L-Phenylalanine <=> Phenethylamine + CO2 (R00699, EC 4.1.1.28). Catalysed by aromatic-L-amino-acid/L-tryptophan decarboxylase: DDC.
* L-Phenylalanine <=> L-Tyrosine. Tetrahydrobiopterin + L-Phenylalanine + Oxygen <=> Dihydrobiopterin + L-Tyrosine + H2O (R01795, EC 1.14.16.1). Catalysed by phenylalanine-4-hydroxylase: PAH (108398602).
* L-Tyrosine + 3,4-Dihydroxy-L-phenylalanine <=> Dopaquinone. 3,4-Dihydroxy-L-phenylalanine + L-Tyrosine + Oxygen <=> Dopaquinone + 3,4-Dihydroxy-L-phenylalanine + H2O (R02078, EC 1.14.18.1). Catalysed by tyrosinase: TYR.
* 3-(4-Hydroxyphenyl)pyruvate <=> 2-Hydroxy-3-(4-hydroxyphenyl)propenoate (R03342, EC 5.3.2.1). Catalysed by phenylpyruvate tautomerase: MIF.
* 4-Hydroxyphenylacetaldehyde <=> 4-Hydroxyphenylacetate. 4-Hydroxyphenylacetaldehyde + NAD+ + H2O <=> 4-Hydroxyphenylacetate + NADH + H+ (R02695, EC 1.2.1.5). Catalysed by aldehyde dehydrogenase (NAD(P)+): ALDH3B1.
* 4-Hydroxyphenylacetaldehyde <=> 4-Hydroxyphenylacetate. 4-Hydroxyphenylacetaldehyde + NADP+ + H2O <=> 4-Hydroxyphenylacetate + NADPH + H+ (R02697, EC 1.2.1.5). Catalysed by aldehyde dehydrogenase (NAD(P)+): ALDH3B1.
* Mandelonitrile <=> Prunasin. Prunasin + H2O <=> Mandelonitrile + D-Glucose (R02558, EC 3.2.1.21). Catalysed by beta-glucosidase: 108389137.
* Prunasin <=> Amygdalin. Prunasin + D-Glucose <=> Amygdalin + H2O (R02985, EC 3.2.1.21). Catalysed by beta-glucosidase: 108389137.
* Quercetin <=> Isoquercitrin. Isoquercitrin + H2O <=> Quercetin + beta-D-Glucose (R13065, EC 3.2.1.21). Catalysed by beta-glucosidase: 108389137.
* 4-Coumaryl alcohol <=> p-Hydroxyphenyl lignin (R04007, EC 1.11.1.7). Catalysed by peroxiredoxin 6: PRDX6 (108388370).
* Coniferyl alcohol <=> Guaiacyl lignin (R02596, EC 1.11.1.7). Catalysed by peroxiredoxin 6: PRDX6.
* Sinapyl alcohol <=> Syringyl lignin (R03919, EC 1.11.1.7). Catalysed by peroxiredoxin 6: PRDX6.
* cis-Aconitate <=> Itaconate. cis-Aconitate <=> Itaconate + CO2 (R02243, EC 4.1.1.6). Catalysed by aconitate decarboxylase: ACOD1 (108398686).
* Citrate <=> beta-Citryl-L-glutamate. ATP + Citrate + L-Glutamate <=> ADP + Orthophosphate + beta-Citryl-L-glutamate (R10677, EC 6.3.1.17). Catalysed by beta-citrylglutamate/N-acetylaspartylglutamate synthase: RIMKLB (108396116).
* 3-Phospho-D-glyceroyl phosphate <=> 2,3-Bisphospho-D-glycerate (R01662, EC 5.4.2.4). Catalysed by bisphosphoglycerate/phosphoglycerate mutase: BPGM.
* 2,3-Bisphospho-D-glycerate <=> 3-Phospho-D-glycerate. 2,3-Bisphospho-D-glycerate + Protein histidine <=> 3-Phospho-D-glycerate + Protein N(tau)-phospho-L-histidine (R01516, EC 5.4.2.11). Catalysed by bisphosphoglycerate/phosphoglycerate mutase: BPGM.
* 2,3-Bisphospho-D-glycerate <=> 2-Phospho-D-glycerate. 2,3-Bisphospho-D-glycerate + H2O <=> 2-Phospho-D-glycerate + Orthophosphate (R09532, EC 3.1.3.80). Catalysed by multiple inositol-polyphosphate phosphatase / 2,3-bisphosphoglycerate 3-phosphatase: MINPP1 (108404755).
* D-Ribulose 5-phosphate <=> D-Ribulose. ATP + D-Ribulose <=> ADP + D-Ribulose 5-phosphate (R01526, EC 2.7.1.47). Catalysed by D-ribulokinase: FGGY (108386279).
* GTP <=> GMP. GTP + H2O <=> GMP + Diphosphate (R00426, EC 3.6.1.9). Catalysed by ectonucleotide pyrophosphatase/phosphodiesterase family member 1/3: ENPP1, ENPP3.
* GMP <=> GDP. GDP + H2O <=> GMP + Orthophosphate (R00328, EC 3.6.1.5, 3.6.1.6). Catalysed by apyrase: ENTPD1, ENTPD8; ectonucleoside triphosphate diphosphohydrolase 5/6: ENTPD6 (108388639), ENTPD5 (108409337); ectonucleoside triphosphate diphosphohydrolase 4: ENTPD4 (108393181).
* GDP <=> GTP. GTP + H2O <=> GDP + Orthophosphate (R00335, EC 3.6.1.5). Catalysed by apyrase: ENTPD1, ENTPD8.
* Guanosine 3'-diphosphate 5'-triphosphate <=> Guanosine 3',5'-bis(diphosphate). Guanosine 3'-diphosphate 5'-triphosphate + H2O <=> Guanosine 3',5'-bis(diphosphate) + Orthophosphate (R03409, EC 3.6.1.11). Catalysed by exopolyphosphatase: PRUNE1 (108409502).
* Guanosine 3',5'-bis(diphosphate) <=> GDP. Guanosine 3',5'-bis(diphosphate) + H2O <=> GDP + Diphosphate (R00336, EC 3.1.7.2). Catalysed by guanosine-3',5'-bis(diphosphate) 3'-pyrophosphohydrolase: HDDC3 (108385798).
* GDP <=> GTP. GTP + Pyruvate <=> GDP + Phosphoenolpyruvate (R00430, EC 2.7.1.40). Catalysed by pyruvate kinase: PKM; pyruvate kinase isozymes R/L: PKLR.
* GTP <=> 3',5'-Cyclic GMP. GTP <=> 3',5'-Cyclic GMP + Diphosphate (R00434, EC 4.6.1.1, 4.6.1.2). Catalysed by adenylate cyclase 1: ADCY1 (108403511); adenylate cyclase 2: ADCY2 (108409724); adenylate cyclase 3: ADCY3 (108397345); adenylate cyclase 4: ADCY4 (108410207); adenylate cyclase 5: ADCY5 (108396721); adenylate cyclase 6: ADCY6 (108383520); adenylate cyclase 7: ADCY7 (108407296); adenylate cyclase 8: ADCY8 (108397669); adenylate cyclase 9: ADCY9 (108388549); guanylate cyclase soluble subunit alpha: GUCY1A2 (108407176), GUCY1A1 (108408486); guanylate cyclase soluble subunit beta: 108401443, GUCY1B1 (108408488); heat-stable enterotoxin receptor: GUCY2C (108397788); guanylate cyclase 2D/E: GUCY2D (108383381), 108398545; atrial natriuretic peptide receptor 1: NPR1 (108397230); atrial natriuretic peptide receptor 2: NPR2 (108406538); guanylate cyclase 2G: 108408166.
* 3',5'-Cyclic GMP <=> GMP. 3',5'-Cyclic GMP + H2O <=> GMP (R01234, EC 3.1.4.17, 3.1.4.35). Catalysed by rod cGMP-specific 3',5'-cyclic phosphodiesterase subunit alpha: PDE6A (108390602); cGMP-inhibited 3',5'-cyclic phosphodiesterase B: PDE3B (108396796); dual 3',5'-cyclic-AMP and -GMP phosphodiesterase 11: PDE11A (108389969); calcium/calmodulin-dependent 3',5'-cyclic nucleotide phosphodiesterase: PDE1A (108397007), PDE1C (108403435), PDE1B (108408529); rod cGMP-specific 3',5'-cyclic phosphodiesterase subunit beta: PDE6B (108401416); cone cGMP-specific 3',5'-cyclic phosphodiesterase subunit alpha': PDE6C (108408186); retinal rod rhodopsin-sensitive cGMP 3',5'-cyclic phosphodiesterase subunit delta: PDE6D (108408354); retinal rod rhodopsin-sensitive cGMP 3',5'-cyclic phosphodiesterase subunit gamma: PDE6G (108409866); retinal cone rhodopsin-sensitive cGMP 3',5'-cyclic phosphodiesterase subunit gamma: PDE6H (108403145); high affinity cGMP-specific 3',5'-cyclic phosphodiesterase 9: PDE9A (108406253); cGMP-specific 3',5'-cyclic phosphodiesterase: PDE5A (108405698); cGMP-dependent 3',5'-cyclic phosphodiesterase: PDE2A (108390529); cAMP and cAMP-inhibited cGMP 3',5'-cyclic phosphodiesterase 10: PDE10A (108409836); cGMP-inhibited 3',5'-cyclic phosphodiesterase A: PDE3A (108402090).
* Guanine <=> GMP. GMP + Diphosphate <=> Guanine + 5-Phospho-alpha-D-ribose 1-diphosphate (R01229, EC 2.4.2.8). Catalysed by hypoxanthine phosphoribosyltransferase: HPRT1 (108393084).
* Xanthine <=> Xanthosine 5'-phosphate. Xanthosine 5'-phosphate + Diphosphate <=> Xanthine + 5-Phospho-alpha-D-ribose 1-diphosphate (R02142, EC 2.4.2.8). Catalysed by hypoxanthine phosphoribosyltransferase: HPRT1.
* Xanthosine 5'-phosphate <=> Xanthosine. Xanthosine 5'-phosphate + H2O <=> Xanthosine + Orthophosphate (R02719, EC 3.1.3.5). Catalysed by 5'-nucleotidase: NT5M, NT5C2, NT5C1A, NT5DC4, NT5C1B; 5'-nucleotidase: NT5E.
* Xanthosine <=> Xanthine. Xanthosine + Orthophosphate <=> Xanthine + alpha-D-Ribose 1-phosphate (R02297, EC 2.4.2.1). Catalysed by purine-nucleoside phosphorylase: PNP.
* 1-Methylxanthine <=> 1,7-Dimethylxanthine. 1,7-Dimethylxanthine <=> 1-Methylxanthine (R07943, EC 1.14.14.1). Catalysed by cytochrome P450 family 1 subfamily A2: CYP1A2.
* 1,7-Dimethylxanthine <=> 5-Acetylamino-6-formylamino-3-methyluracil (R07940, EC 2.3.1.5). Catalysed by arylamine N-acetyltransferase: 108388000, 108401168.
* 1,7-Dimethylxanthine <=> 1,7-Dimethyluric acid (R07945, EC 1.14.14.1). Catalysed by cytochrome P450 family 1 subfamily A2: CYP1A2.
* 1,7-Dimethylxanthine <=> 1,7-Dimethyluric acid. 1,7-Dimethylxanthine + Oxygen + H2O <=> 1,7-Dimethyluric acid + Hydrogen peroxide (R07977, EC 1.17.3.2). Catalysed by xanthine dehydrogenase/oxidase: XDH.
* dGTP <=> dGMP. dGTP + H2O <=> dGMP + Diphosphate (R01855, EC 3.6.1.-). Catalysed by XTP/dITP diphosphohydrolase: ITPA (108400229).
* Deoxyguanosine <=> dGMP. ATP + Deoxyguanosine <=> ADP + dGMP (R01967, EC 2.7.1.113). Catalysed by deoxycitidine/deoxyadenosine/deoxyguanosine kinase: DCK (108394228); deoxyguanosine kinase: DGUOK (108386487).
* Deoxyguanosine <=> dGMP. dGMP + H2O <=> Deoxyguanosine + Orthophosphate (R01968, EC 3.1.3.5, 3.1.3.89). Catalysed by 5'-nucleotidase: NT5M, NT5C2, NT5C1A, NT5DC4, NT5C1B; 5'-deoxynucleotidase: HDDC2 (108409242); 5'-nucleotidase: NT5E.
* Deoxyguanosine <=> Guanine. Deoxyguanosine + Orthophosphate <=> Guanine + 2-Deoxy-D-ribose 1-phosphate (R01969, EC 2.4.2.1). Catalysed by purine-nucleoside phosphorylase: PNP.
* Dihydrofolate <=> Folate. Dihydrofolate + NAD+ <=> Folate + NADH + H+ (R02235, EC 1.5.1.3). Catalysed by dihydrofolate reductase: DHFR.
* Folate <=> Tetrahydrofolate. Tetrahydrofolate + 2 NAD+ <=> Folate + 2 NADH + 2 H+ (R00937, EC 1.5.1.3). Catalysed by dihydrofolate reductase: DHFR.
* Tetrahydrofolate <=> 10-Formyltetrahydrofolate. 10-Formyltetrahydrofolate + NADP+ + H2O <=> Tetrahydrofolate + CO2 + NADPH + H+ (R00941, EC 1.5.1.6). Catalysed by formyltetrahydrofolate dehydrogenase: ALDH1L1 (108384558), ALDH1L2 (108387648).
* 5,10-Methylenetetrahydrofolate <=> 5-Methyltetrahydrofolate. 5-Methyltetrahydrofolate + NADP+ <=> 5,10-Methylenetetrahydrofolate + NADPH + H+ (R01224, EC 1.5.1.53). Catalysed by methylenetetrahydrofolate reductase (NADPH): MTHFR (108385719).
* Tetrahydrofolate <=> 10-Formyltetrahydrofolate. L-Methionyl-tRNA + 10-Formyltetrahydrofolate <=> Tetrahydrofolate + N-Formylmethionyl-tRNA (R03940, EC 2.1.2.9). Catalysed by methionyl-tRNA formyltransferase: MTFMT (108391783).
* Tetrahydrofolate <=> 5,10-Methenyltetrahydrofolate. 5'-Phosphoribosylglycinamide + 5,10-Methenyltetrahydrofolate + H2O <=> 5'-Phosphoribosyl-N-formylglycinamide + Tetrahydrofolate (R04326, EC 2.1.2.2). Catalysed by phosphoribosylamine--glycine ligase / phosphoribosylglycinamide formyltransferase / phosphoribosylformylglycinamidine cyclo-ligase: GART.
* Folate <=> Tetrahydrofolate. Tetrahydrofolate + 2 NADP+ <=> Folate + 2 NADPH + 2 H+ (R00940, EC 1.5.1.3). Catalysed by dihydrofolate reductase: DHFR.
* Dihydrofolate <=> Folate. Dihydrofolate + NADP+ <=> Folate + NADPH + H+ (R02236, EC 1.5.1.3). Catalysed by dihydrofolate reductase: DHFR.
* L-Methionine <=> 4-Methylthio-2-oxobutanoic acid. L-Methionine + H2O + Oxygen <=> 4-Methylthio-2-oxobutanoic acid + Ammonia + Hydrogen peroxide (R00648, EC 1.4.3.2). Catalysed by L-amino-acid oxidase: IL4I1.
* Methanethiol <=> Hydrogen sulfide. Methanethiol + Oxygen + H2O <=> Hydrogen sulfide + Formaldehyde + Hydrogen peroxide (R01851, EC 1.8.3.4). Catalysed by methanethiol oxidase: SELENBP1 (108406309).
* Thiosulfate <=> Sulfite. Thiosulfate + Cyanide ion <=> Sulfite + Thiocyanate (R01931, EC 2.8.1.1). Catalysed by thiosulfate/3-mercaptopyruvate sulfurtransferase: MPST, TST, 118969692.
* ADP <=> AMP. ADP + H2O <=> AMP + Orthophosphate (R00122, EC 3.6.1.5). Catalysed by apyrase: ENTPD1, ENTPD8.
* AMP <=> Adenosine. ATP + Adenosine <=> ADP + AMP (R00185, EC 2.7.1.20). Catalysed by adenosine kinase: ADK (108408362).
* Adenosine <=> Adenine. Adenosine + Orthophosphate <=> Adenine + alpha-D-Ribose 1-phosphate (R01561, EC 2.4.2.1). Catalysed by purine-nucleoside phosphorylase: PNP; purine-nucleoside/S-methyl-5'-thioadenosine phosphorylase / adenosine deaminase: LACC1.
